Path2Models BMID000000141281: Sulfur metabolism
Organism: Lactococcus garvieae (strain ATCC 49156 / DSM 6783 / NCIMB 13208 / YT-3)
2 reactions and 4 genes.
The model assigns no subsystems; reactions are grouped by the KEGG pathway of their KEGG reaction, so a group may be only a fragment of its pathway. Arrows are two-way because the pipeline did not curate directions.

1. O3-acetyl-L-serine:hydrogen-sulfide 2-amino-2-carboxyethyltransferase (MNXR30965_i), EC 2.5.1.47, 2.5.1.49, 2.5.1.65, 4.2.99.8
   acetate + L-cysteine zwitterion ⇌ O-acetyl-L-serine zwitterion + hydrogen sulfide  (intracellular)
   Genes: LCGT_0329 or MetaCyc_GH14_341_MONOMER

2. acetyl-CoA:L-serine O-acetyltransferase (MNXR4808_i), EC 2.3.1.30
   CoA + O-acetyl-L-serine zwitterion ⇌ acetyl-CoA(4-) + L-serine  (intracellular)
   Genes: LCGT_1597 or MetaCyc_GH14_1639_MONOMER

Genes: LCGT_0329, MetaCyc_GH14_341_MONOMER, LCGT_1597, MetaCyc_GH14_1639_MONOMER